One subsystem of AGORA2 Acinetobacter radioresistens SH164, a genome-scale metabolic model of Acinetobacter radioresistens SH164, version 2.01: 15 reactions and 8 genes.

1. 8-amino-7-oxononanoate synthase, EC 2.3.1.47
   L-alanine + H+ + Pimeloyl-CoA <=> 8-Amino-7-oxononanoate + CO2 + CoA  (cytosol)

2. adenosylmethionine-8-amino-7-oxononanoate transaminase, EC 2.6.1.62
   8-Amino-7-oxononanoate + S-Adenosyl-L-methionine <=> S-Adenosyl-4-methylthio-2-oxobutanoate + 7,8-Diaminononanoate  (cytosol)
   Genes: 575589.3.1462.peg

3. dethiobiotin synthase, EC 6.3.3.3
   ATP + CO2 + 7,8-Diaminononanoate => ADP + Dethiobiotin + 3 H+ + phosphate  (cytosol)
   Genes: 575589.3.1465.peg

4. Biotin synthase, EC 2.8.1.6
   S-Adenosyl-L-methionine + Dethiobiotin + Sulfur => Biotin + 5-Deoxyadenosine + H+ + L-methionine  (cytosol)
   Genes: 575589.3.1267.peg

5. biotin-carboxyl-carrier-protein:carbon-dioxide ligase (ADP-forming)
   Holocarboxylase (biotin covalent bound to Lys residue of apoC) + ATP + Bicarbonate => ADP + Carboxybiotin-carboxyl-carrier protein + H+ + phosphate  (cytosol)
   Genes: (HMPREF0018_RS01140 and unknown gene and HMPREF0018_RS01135 and HMPREF0018_RS05640) or WP_005017584.1

6. Malonyl-CoA methyltransferase BioC, EC 2.1.1.197
   S-Adenosyl-L-methionine + Malonyl-CoA => S-Adenosyl-L-homocysteine + Malonyl-CoA methyl ester  (cytosol)

7. Malonyl-CoA condensation catalyzed by FabH
   H+ + Malonyl-[acyl-carrier protein] + Malonyl-CoA methyl ester => 3-ketoglutaryl-ACP methyl ester + CO2 + CoA  (cytosol)

8. 3-ketoacyl-ACP-reductase (FabG)
   3-ketoglutaryl-ACP methyl ester + H+ + NADPH => 3-hydroxyglutaryl-ACP methyl ester + NADP+  (cytosol)

9. 3-hydroxyacyl-ACP-dehydratase (FabZ)
   3-hydroxyglutaryl-ACP methyl ester => Enoylglutaryl-ACP methyl ester + H2O  (cytosol)

10. Enoyl-ACP-reductase (FabI)
   Enoylglutaryl-ACP methyl ester + H+ + NADPH => Glutaryl-ACP methyl ester + NADP+  (cytosol)

11. Glutaryl-ACP condensation catalyzed by FabB or FabF
   Glutaryl-ACP methyl ester + H+ + Malonyl-[acyl-carrier protein] => 3-ketopimeloyl-ACP methyl ester + acyl carrier protein + CO2  (cytosol)

12. 3-ketoacyl-ACP-reductase (FabG)
   3-ketopimeloyl-ACP methyl ester + H+ + NADPH => 3-hydroxypimeloyl-ACP methyl ester + NADP+  (cytosol)

13. 3-hydroxyacyl-ACP-dehydratase (FabZ)
   3-hydroxypimeloyl-ACP methyl ester => Enoylpimeloyl-ACP methyl ester + H2O  (cytosol)

14. Enoyl-ACP-reductase (FabI)
   Enoylpimeloyl-ACP methyl ester + H+ + NADPH => NADP+ + Pimeloyl-ACP methyl ester  (cytosol)

15. Cleavage of ester from pimeloyl-ACP methyl ester (BioH), EC 3.1.1.85
   H2O + Pimeloyl-ACP methyl ester => H+ + methanol + Pimeloyl-ACP  (cytosol)
   Genes: 575589.3.1461_4.peg

Subsystem: Biotin metabolism